Folate Metabolism in an organism or community that the file does not name
Subsystem of nanno_CCMP537_no_underscores (svooss/iSO1949_N_oceanica-GEM), a genome-scale metabolic model of an organism or community that the file does not name. It holds 6 reactions and 1 gene.

1. MTHFC
   10-Formyltetrahydrofolate + 2 H+ <-> H2O + 5,10-Methenyltetrahydrofolate  (cytoplasm)

2. MTHFD2, EC 1.5.1.15
   5,10-Methenyltetrahydrofolate + NADH -> H+ + 5,10-Methylenetetrahydrofolate + NAD+  (cytoplasm)
   Genes: evm.model.NODE_1654_length_33227_cov_40.790321.1

3. Glycine Cleavage System, EC 1.4.4.2, 1.8.1.4, 2.1.2.10
   CO2 + 5,10-Methylenetetrahydrofolate + NADH + Ammonium -> Glycine + NAD+ + 5,6,7,8-Tetrahydrofolate  (cytoplasm)

4. Methylenetetrahydrofolate dehydrogenase  NAD, EC 1.5.1.15
   5,10-Methenyltetrahydrofolate + NADH -> H+ + 5,10-Methylenetetrahydrofolate + NAD+  (cytoplasm)
   Genes: evm.model.NODE_1654_length_33227_cov_40.790321.1

5. Aminomethyltransferase, EC 2.1.2.10
   H2O + 5,10-Methenyltetrahydrofolate -> 5-Formyltetrahydrofolate + 2 H+  (cytoplasm)

6. Methenyltetrahydrofolate cyclohydrolase, EC 1.5.1.15, 3.5.4.9
   10-Formyltetrahydrofolate + 2 H+ <-> H2O + 5,10-Methenyltetrahydrofolate  (cytoplasm)